reference_database_1000 (csiro/PLUM): Glycerophospholipid metabolism
Organism: Pseudomonas aeruginosa PAO1
17 reactions.
The model file names no subsystems; reactions are grouped by the subsystem or pathway that their identifiers have in BiGG, VMH, KEGG or MetaCyc, so a group may be only a fragment of its pathway.

- Phosphatidylinositol (homo sapiens) + H2O -> R total 2 position + 1-Palmitoylglycerophosphoinositol + H+ in the cytosol. Formation of 1-Palmitoylglycerophosphoinositol by Phospholipase A2, no gene assigned.
- Phosphatidylglycerol ditetradecanoyl -> Myristoylcardiolipin + Glycerol in the cytosol. PGTGM, no gene assigned.
- 1-Acyl-sn-glycero-3-phosphoethanolamine (n-C14:1) + H2O -> Sn-Glycero-3-phosphoethanolamine + Tetradecenoate (n-C14:1) + H+ in the compartment p. Lysophospholipase L1 (2-acylglycerophosphoethanolamine, n-C14:1) (periplasm), no gene assigned.
- 1,2-dihexadecanoyl-sn-glycerol 3-phosphate + CTP -> CDP-1,2-dihexadecanoylglycerol + Diphosphate in the cytosol. CDHG, no gene assigned.
- 1-Acyl-sn-glycero-3-phosphoethanolamine (18:1(11Z)) + Coniferonyl-coa -> Phosphatidylethanolamine (18:1(11Z)/18:4(5Z,9Z,12Z,15Z)) + CoA in the cytosol. 1-acylglycerophosphoethanolamine O-acyltransferase (18:1(11Z)/18:4(5Z,9Z,12Z,15Z)), no gene assigned.
- Diglyceride + ATP -> Phosphatidate(2-) + ADP + H+ in the cytosol. Diacylglycerol phosphate kinase (cho), no gene assigned.
- Phosphatidylcholine (homo sapiens) + H2O -> 1-Docosapentenoylglycerophosphocholine (Delta 4, 7, 10, 13, 16), Sn1-Lpc (22:5)-W6 + R total 2 position + H+ in the cytosol. Formation of 1-Docosapentenoylglycerophosphocholine (Delta 4, 7, 10, 13, 16), Sn1-Lpc (22:5)-W6 by Phospholipase A2, no gene assigned.
- ATP + Phosphatidylinositol (homo sapiens) -> 1-Phosphatidyl-1D-myo-inositol 4-phosphate (Homo sapiens) + ADP + H+ in the cytosol. Phosphatidylinositol 4-kinase, no gene assigned.
- CTP + 3 H+ + 1-(9Z)-octadecenoyl,2-hexadecanoyl-sn-glycerol 3-phosphate -> CDP-1-(11Z)-octadecenoyl,2-hexadecanoyl-sn-glycerol + Diphosphate in the cytosol. CDP-diacylglycerol synthetase (18:1(9Z)/16:0), no gene assigned.
- Myo-Inositol + CDP-1-(11Z)-octadecenoyl,2-hexadecanoyl-sn-glycerol -> 1-Phosphatidyl-D-myo-inositol (1-(9Z)-octadecenoyl,2-hexadecanoyl, 18:1(9Z)/16:0) + CMP + 2 H+ in the cytosol. CDP-diacylglycerol: myo-inositol 3-phosphatidyltransferase (18:1(9Z)/16:0), no gene assigned.
- 1,2-Diacyl-sn-glycerol (1,2-di-(9Z)-octadecenoyl, 18:1(9Z)/18:1(9Z)) + CDPethanolamine C11H19N4O11P2 -> Phosphatidylethanolamine (18:1(9Z)/18:1(9Z)) + CMP + H+ in the cytosol. CDP-ethanolamine: diacylglycerol ethanolamine phosphotransferase (18:1(9Z)/18:1(9Z)), no gene assigned.
- Phosphatidylethanolamine (dihexadecanoyl, n-C16:0) -> Ethanolamine phosphate C2H7NO4P + 1,2-Diacyl-sn-glycerol (dihexadecanoyl, n-C16:0) in the cytosol. PLCE, no gene assigned.
- Acyl phosphatidylinositol mannoside (tuberculosis) + GDP-D-mannose -> Acyl phosphatidylinositol mannoside di-mannose (tuberculosis) + GDP C10H12N5O11P2 + H+ in the cytosol. Glycolipid 16-alpha-D-mannosyltransferase, no gene assigned.
- 1,2-sn-glycerol 3-phosphate + CTP + H+ -> Cdp diacylglycerol (C16:0, C19:0) + Diphosphate in the cytosol. CDP-diacylglycerol synthetase (C16:0, C19:0), no gene assigned.
- Phosphatidylethanolamine (dioctadec-11-enoyl, n-C18:1) + 2 S-Adenosyl-L-methionine -> Cyclopropane phosphatidylethanolamine (dioctadec-11,12-cyclo-anoyl, n-C18:0 cyclo) + 2 S-Adenosyl-L-homocysteine + 2 H+ in the cytosol. Cyclopropane fatty acid synthase (Phosphatidylethanolamine, n-C18:0) (EC 2.1.1.79), no gene assigned.
- Ceramide (homo sapiens) + Phosphatidylcholine (homo sapiens) -> Diacylglycerol (homo sapiens) + Sm (D18:0/25:0), Sphingomyelin in the cytosol. Sphingomyelin Synthase, Formation of Sm (D18:0/24:0), no gene assigned.
- Phosphatidylethanolamine (ditetradec-7-enoyl, n-C14:1) + H2O -> 2-Acyl-sn-glycero-3-phosphoethanolamine (n-C14:1) + H+ + Tetradecenoate (n-C14:1) in the compartment p. Phospholipase A1 (phosphatidylethanolamine, n-C14:1) (periplasm), no gene assigned.